A KEGG organism pathway
Organism: Aminobacter sp. NyZ550 (Prokaryotes > Bacteria > Alphaproteobacteria > Aminobacter)
The steps and any description are KEGG's general ones. This genome's genes are matched to them by orthology.
Only part of this genome's gene assignments is listed here.

## Reaction sequence 1 (genes listed for only part of it)
Step 1: Palmitoyl-CoA => trans-Hexadec-2-enoyl-CoA. Palmitoyl-CoA + FAD <=> trans-Hexadec-2-enoyl-CoA + FADH2 (R01279, EC 1.3.8.7). Catalysed by acyl-CoA dehydrogenase: N7E70_009215.
Step 2: trans-Hexadec-2-enoyl-CoA <=> (S)-3-Hydroxyhexadecanoyl-CoA. (S)-3-Hydroxyhexadecanoyl-CoA <=> trans-Hexadec-2-enoyl-CoA + H2O (R04738, EC 4.2.1.17). Catalysed by 3-hydroxyacyl-CoA dehydrogenase / enoyl-CoA hydratase / 3-hydroxybutyryl-CoA epimerase: N7E70_026370.
Step 3: (S)-3-Hydroxyhexadecanoyl-CoA <=> 3-Oxopalmitoyl-CoA. (S)-3-Hydroxyhexadecanoyl-CoA + NAD+ <=> 3-Oxopalmitoyl-CoA + NADH + H+ (R04737, EC 1.1.1.35). Catalysed by 3-hydroxyacyl-CoA dehydrogenase / enoyl-CoA hydratase / 3-hydroxybutyryl-CoA epimerase: N7E70_026370.
Step 4: 3-Oxopalmitoyl-CoA <=> Tetradecanoyl-CoA + Acetyl-CoA. Tetradecanoyl-CoA + Acetyl-CoA <=> CoA + 3-Oxopalmitoyl-CoA (R03991, EC 2.3.1.16). Catalysed by acetyl-CoA acyltransferase: N7E70_017970.
Step 5: Tetradecanoyl-CoA => trans-Tetradec-2-enoyl-CoA. Tetradecanoyl-CoA + FAD <=> trans-Tetradec-2-enoyl-CoA + FADH2 (R03990, EC 1.3.8.7). Catalysed by acyl-CoA dehydrogenase: N7E70_009215.
Step 6: trans-Tetradec-2-enoyl-CoA <=> (S)-3-Hydroxytetradecanoyl-CoA. (S)-3-Hydroxytetradecanoyl-CoA <=> trans-Tetradec-2-enoyl-CoA + H2O (R04740, EC 4.2.1.17). Catalysed by 3-hydroxyacyl-CoA dehydrogenase / enoyl-CoA hydratase / 3-hydroxybutyryl-CoA epimerase: N7E70_026370.
Step 7: (S)-3-Hydroxytetradecanoyl-CoA <=> 3-Oxotetradecanoyl-CoA. (S)-3-Hydroxytetradecanoyl-CoA + NAD+ <=> 3-Oxotetradecanoyl-CoA + NADH (R04739, EC 1.1.1.35). Catalysed by 3-hydroxyacyl-CoA dehydrogenase / enoyl-CoA hydratase / 3-hydroxybutyryl-CoA epimerase: N7E70_026370.
Step 8: 3-Oxotetradecanoyl-CoA <=> Lauroyl-CoA + Acetyl-CoA. Lauroyl-CoA + Acetyl-CoA <=> CoA + 3-Oxotetradecanoyl-CoA (R03858, EC 2.3.1.16). Catalysed by acetyl-CoA acyltransferase: N7E70_017970.
Step 9: Lauroyl-CoA => 2-trans-Dodecenoyl-CoA. Lauroyl-CoA + FAD <=> 2-trans-Dodecenoyl-CoA + FADH2 (R03857, EC 1.3.8.7). Catalysed by acyl-CoA dehydrogenase: N7E70_009215.
Step 10: 2-trans-Dodecenoyl-CoA <=> (S)-3-Hydroxydodecanoyl-CoA. (S)-3-Hydroxydodecanoyl-CoA <=> 2-trans-Dodecenoyl-CoA + H2O (R04170, EC 4.2.1.17). Catalysed by 3-hydroxyacyl-CoA dehydrogenase / enoyl-CoA hydratase / 3-hydroxybutyryl-CoA epimerase: N7E70_026370.
Step 11: (S)-3-Hydroxydodecanoyl-CoA <=> 3-Oxododecanoyl-CoA. (S)-3-Hydroxydodecanoyl-CoA + NAD+ <=> 3-Oxododecanoyl-CoA + NADH + H+ (R04741, EC 1.1.1.35). Catalysed by 3-hydroxyacyl-CoA dehydrogenase / enoyl-CoA hydratase / 3-hydroxybutyryl-CoA epimerase: N7E70_026370.
Step 12: 3-Oxododecanoyl-CoA <=> Decanoyl-CoA + Acetyl-CoA. Decanoyl-CoA + Acetyl-CoA <=> CoA + 3-Oxododecanoyl-CoA (R04742, EC 2.3.1.16). Catalysed by acetyl-CoA acyltransferase: N7E70_017970.
Step 13: Decanoyl-CoA => trans-Dec-2-enoyl-CoA. Decanoyl-CoA + FAD <=> trans-Dec-2-enoyl-CoA + FADH2 (R04754, EC 1.3.8.7). Catalysed by acyl-CoA dehydrogenase: N7E70_009215.
Step 14: trans-Dec-2-enoyl-CoA <=> (S)-Hydroxydecanoyl-CoA. (S)-Hydroxydecanoyl-CoA <=> trans-Dec-2-enoyl-CoA + H2O (R04744, EC 4.2.1.17). Catalysed by 3-hydroxyacyl-CoA dehydrogenase / enoyl-CoA hydratase / 3-hydroxybutyryl-CoA epimerase: N7E70_026370.
Step 15: (S)-Hydroxydecanoyl-CoA <=> 3-Oxodecanoyl-CoA. Reaction R04743.
Step 16: 3-Oxodecanoyl-CoA <=> Octanoyl-CoA + Acetyl-CoA. Octanoyl-CoA + Acetyl-CoA <=> CoA + 3-Oxodecanoyl-CoA (R03778, EC 2.3.1.16). Catalysed by acetyl-CoA acyltransferase: N7E70_017970.
Step 17: Octanoyl-CoA => trans-Oct-2-enoyl-CoA. Octanoyl-CoA + FAD <=> trans-Oct-2-enoyl-CoA + FADH2 (R03777, EC 1.3.8.7). Catalysed by acyl-CoA dehydrogenase: N7E70_009215.
Step 18: trans-Oct-2-enoyl-CoA <=> (S)-3-Hydroxyoctanoyl-CoA. (S)-3-Hydroxyoctanoyl-CoA <=> trans-Oct-2-enoyl-CoA + H2O (R04746, EC 4.2.1.17). Catalysed by 3-hydroxyacyl-CoA dehydrogenase / enoyl-CoA hydratase / 3-hydroxybutyryl-CoA epimerase: N7E70_026370.
Step 19: (S)-3-Hydroxyoctanoyl-CoA <=> 3-Oxooctanoyl-CoA. (S)-3-Hydroxyoctanoyl-CoA + NAD+ <=> 3-Oxooctanoyl-CoA + NADH + H+ (R04745, EC 1.1.1.35). Catalysed by 3-hydroxyacyl-CoA dehydrogenase / enoyl-CoA hydratase / 3-hydroxybutyryl-CoA epimerase: N7E70_026370.
Step 20: 3-Oxooctanoyl-CoA <=> Hexanoyl-CoA + Acetyl-CoA. Hexanoyl-CoA + Acetyl-CoA <=> CoA + 3-Oxooctanoyl-CoA (R04747, EC 2.3.1.16). Catalysed by acetyl-CoA acyltransferase: N7E70_017970.
Step 21: Hexanoyl-CoA => trans-Hex-2-enoyl-CoA. Hexanoyl-CoA + FAD <=> trans-Hex-2-enoyl-CoA + FADH2 (R04751, EC 1.3.8.7). Catalysed by acyl-CoA dehydrogenase: N7E70_009215.
Step 22: trans-Hex-2-enoyl-CoA <=> (S)-Hydroxyhexanoyl-CoA. (S)-Hydroxyhexanoyl-CoA <=> trans-Hex-2-enoyl-CoA + H2O (R04749, EC 4.2.1.17). Catalysed by 3-hydroxyacyl-CoA dehydrogenase / enoyl-CoA hydratase / 3-hydroxybutyryl-CoA epimerase: N7E70_026370.
Step 23: (S)-Hydroxyhexanoyl-CoA <=> 3-Oxohexanoyl-CoA. (S)-Hydroxyhexanoyl-CoA + NAD+ <=> 3-Oxohexanoyl-CoA + NADH + H+ (R04748, EC 1.1.1.35). Catalysed by 3-hydroxyacyl-CoA dehydrogenase / enoyl-CoA hydratase / 3-hydroxybutyryl-CoA epimerase: N7E70_026370.
Step 24: 3-Oxohexanoyl-CoA <=> Butanoyl-CoA + Acetyl-CoA. Acetyl-CoA + Butanoyl-CoA <=> CoA + 3-Oxohexanoyl-CoA (R01177, EC 2.3.1.16, 2.3.1.9). Catalysed by acetyl-CoA C-acetyltransferase: N7E70_006135; acetyl-CoA acyltransferase: N7E70_017970.
Step 25: Butanoyl-CoA => Crotonoyl-CoA. Butanoyl-CoA + FAD <=> FADH2 + Crotonoyl-CoA (R01175, EC 1.3.8.7). Catalysed by acyl-CoA dehydrogenase: N7E70_009215.
Step 26: Crotonoyl-CoA <=> (S)-3-Hydroxybutanoyl-CoA. (S)-3-Hydroxybutanoyl-CoA <=> Crotonoyl-CoA + H2O (R03026, EC 4.2.1.17). Catalysed by 3-hydroxyacyl-CoA dehydrogenase / enoyl-CoA hydratase / 3-hydroxybutyryl-CoA epimerase: N7E70_026370.
Step 27: (S)-3-Hydroxybutanoyl-CoA <=> Acetoacetyl-CoA. (S)-3-Hydroxybutanoyl-CoA + NAD+ <=> Acetoacetyl-CoA + NADH + H+ (R01975, EC 1.1.1.35). Catalysed by 3-hydroxyacyl-CoA dehydrogenase / enoyl-CoA hydratase / 3-hydroxybutyryl-CoA epimerase: N7E70_026370.
Step 28: Acetoacetyl-CoA <=> Acetyl-CoA. 2 Acetyl-CoA <=> CoA + Acetoacetyl-CoA (R00238, EC 2.3.1.16, 2.3.1.9). Catalysed by acetyl-CoA C-acetyltransferase: N7E70_006135; acetyl-CoA acyltransferase: N7E70_017970.

## Further reactions
- (S)-3-Hydroxybutanoyl-CoA <=> (R)-3-Hydroxybutanoyl-CoA (R03276, EC 5.1.2.3). Catalysed by 3-hydroxyacyl-CoA dehydrogenase / enoyl-CoA hydratase / 3-hydroxybutyryl-CoA epimerase: N7E70_026370.

The pathway described above: Fatty acid degradation - Aminobacter sp. NyZ550
KEGG pathway amio00071
Class: Metabolism > Lipid metabolism

## Modules complete in this genome
- beta-Oxidation (M00087)
